Phenylalanine, tyrosine and tryptophan biosynthesis in Clostridium difficile (strain R20291)
Subsystem of Path2Models BMID000000141894, a genome-scale metabolic model of Clostridium difficile (strain R20291). It holds 24 reactions and 33 genes.
The model assigns no subsystems; reactions are grouped by the KEGG pathway of their KEGG reaction, so a group may be only a fragment of its pathway. Arrows are two-way because the pipeline did not curate directions.

reaction | equation | compartment | EC | gene rule | PMID
MNXR32524_i: L-tyrosine:2-oxoglutarate aminotransferase | 2-oxoglutarate + L-tyrosine zwitterion <-> 3-(4-hydroxyphenyl)pyruvate + L-glutamate | intracellular | 2.6.1.1, 2.6.1.5, 2.6.1.57, 2.6.1.9 | CDR20291_0105 or CDR20291_1180 or CDR20291_2719 or CDR20291_1398 or CDR20291_2107 or CDR20291_2269 | -
MNXR4402_i: Prephenate:NAD+ oxidoreductase(decarboxylating) | prephenate + NAD(+) <-> NADH(2-) + CO(2) + 3-(4-hydroxyphenyl)pyruvate | intracellular | 1.3.1.12, 1.3.1.43, 1.3.1.52 | CDR20291_1734 or MetaCyc_GJP4_1815_MONOMER | -
MNXR4403_i: Prephenate:NADP+ oxidoreductase(decarboxylating) | CO(2) + 3-(4-hydroxyphenyl)pyruvate + NADPH <-> NADP(+) + prephenate | intracellular | 1.3.1.13, 1.3.1.43 | CDR20291_1734 or MetaCyc_GJP4_1815_MONOMER | -
MNXR55917_i: Shikimate:NADP+ 3-oxidoreductase | H(+) + NADPH + 3-Dehydroshikimate <-> NADP(+) + shikimate | intracellular | 1.1.1.25, 1.1.1.282 | CDR20291_1732 or CDR20291_2596 or MetaCyc_GJP4_2673_MONOMER or MetaCyc_GJP4_1813_MONOMER | -
MNXR4842_i: ATP:shikimate 3-phosphotransferase | H(+) + 3-phosphoshikimate + ADP <-> ATP + shikimate | intracellular | 2.7.1.71 | CDR20291_1733 or MetaCyc_GJP4_1814_MONOMER | -
MNXR59365_i: Shikimate:pyrroloquinoline-quinone 3-oxidoreductase | 3-Dehydroshikimate + pyrroloquinoline quinol(3-) <-> pyrroloquinoline quinone + shikimate | intracellular | 1.1.5.8, 1.1.99.25 | CDR20291_1732 or CDR20291_2596 | -
MNXR56274_i: shikimate:NAD+ 3-oxidoreductase | H(+) + NADH(2-) + 3-Dehydroshikimate <-> shikimate + NAD(+) | intracellular | 1.1.1.-, 1.1.1.25, 1.1.1.282 | CDR20291_1732 or CDR20291_2596 | -
MNXR7121_i: L-phenylalanine:NAD+ oxidoreductase (deaminating) | H2O + NAD(+) + L-phenylalanine <-> H(+) + NADH(2-) + NH4(+) + keto-phenylpyruvate | intracellular | 1.4.1.20, 1.4.1.9 | CDR20291_0105 or CDR20291_1180 or CDR20291_1398 or CDR20291_2107 or CDR20291_2269 or CDR20291_2719 | -
MNXR10200_i: L-Phenylalanine:oxygen oxidoreductase (deaminating) | H2O + dioxygen + L-phenylalanine <-> NH4(+) + keto-phenylpyruvate + hydrogen peroxide | intracellular | 1.4.3.2 | CDR20291_0105 or CDR20291_1180 or CDR20291_1398 or CDR20291_2107 or CDR20291_2269 or CDR20291_2719 | -
MNXR14134_i: L-Tyrosine:oxygen oxidoreductase (deaminating) | H(+) + H2O + dioxygen + L-tyrosine zwitterion <-> H(+) + NH4(+) + 3-(4-hydroxyphenyl)pyruvate + hydrogen peroxide | intracellular | 1.4.3.2 | CDR20291_0105 or CDR20291_1180 or CDR20291_1398 or CDR20291_2107 or CDR20291_2269 or CDR20291_2719 | -
MNXR18726_i: L-tyrosine:pyruvate aminotransferase | pyruvate + L-tyrosine zwitterion <-> 3-(4-hydroxyphenyl)pyruvate + L-alanine zwitterion | intracellular | 2.6.1.58 | CDR20291_0105 or CDR20291_1180 or CDR20291_1398 or CDR20291_2107 or CDR20291_2269 or CDR20291_2719 | -
MNXR8072_i: L-phenylalanine:pyruvate aminotransferase | pyruvate + L-phenylalanine <-> keto-phenylpyruvate + L-alanine zwitterion | intracellular | 2.6.1.58 | CDR20291_0105 or CDR20291_1180 or CDR20291_1398 or CDR20291_2107 or CDR20291_2269 or CDR20291_2719 | -
MNXR32168_i: L-Phenylalanine:2-oxoglutarate aminotransferase | 2-oxoglutarate + L-phenylalanine <-> keto-phenylpyruvate + L-glutamate | intracellular | 2.6.1.1, 2.6.1.24, 2.6.1.42, 2.6.1.5, 2.6.1.57, 2.6.1.58, 2.6.1.60, 2.6.1.7, 2.6.1.9 | CDR20291_2269 or CDR20291_1398 or CDR20291_2107 or CDR20291_0105 or CDR20291_1180 or CDR20291_2719 or MetaCyc_GJP4_164_MONOMER or MetaCyc_GJP4_1260_MONOMER or MetaCyc_GJP4_2346_MONOMER or MetaCyc_GJP4_2484_MONOMER or MetaCyc_GJP4_2799_MONOMER | -
MNXR33976_i: L-arogenate:2-oxoglutarate aminotransferase | 2-oxoglutarate + L-arogenate(1-) <-> prephenate + L-glutamate | intracellular | 2.6.1.79 | CDR20291_2269 | -
MNXR1159_i: Chorismate pyruvatemutase | chorismate(2-) <-> prephenate | intracellular | 5.4.99.5 | CDR20291_1731 or MetaCyc_GJP4_1382_MONOMER or MetaCyc_GJP4_1812_MONOMER | -
MNXR4404_i: prephenate hydro-lyase (decarboxylating; phenylpyruvate-forming) | H(+) + prephenate <-> CO(2) + H2O + keto-phenylpyruvate | intracellular | 1.3.1.12, 4.2.1.51, 4.2.1.91 | CDR20291_1731 or MetaCyc_GJP4_1812_MONOMER | -
MNXR8552_i: L-arogenate hydro-lyase (decarboxylating; L-phenylalanine-forming) | H(+) + L-arogenate(1-) <-> CO(2) + H2O + L-phenylalanine | intracellular | 4.2.1.51, 4.2.1.91 | CDR20291_1731 | -
MNXR8691_i: L-arogenate:2-oxoglutarate aminotransferase | oxaloacetate + L-arogenate(1-) <-> L-aspartate(1-) + prephenate | intracellular | 2.6.1.57, 2.6.1.78 | CDR20291_2269 | -
MNXR1486_i: Phosphoenolpyruvate:D-erythrose-4-phosphate C-(1-carboxyvinyl)transferase (phosphate hydrolysing, 2-carboxy-2-oxoethyl-forming) | H2O + D-erythrose 4-phosphate(2-) + phosphoenolpyruvate <-> 7-phospho-2-dehydro-3-deoxy-D-arabino-heptonate + phosphate | intracellular | 2.5.1.54, 4.1.2.15 | CDR20291_1302 or CDR20291_1727 or MetaCyc_GJP4_1382_MONOMER or MetaCyc_GJP4_1808_MONOMER | -
MNXR1594_i: 2-Dehydro-3-deoxy-D-arabino-heptonate 7-phosphate phosphate-lyase (cyclyzing) | (-)-3-dehydroquinate + phosphate <-> 7-phospho-2-dehydro-3-deoxy-D-arabino-heptonate | intracellular | 4.2.3.4, 4.6.1.3 | CDR20291_1728 or MetaCyc_GJP4_1809_MONOMER | -
MNXR1160_i: 5-O-(1-Carboxyvinyl)-3-phosphoshikimate phosphate-lyase (chorismate-forming) | chorismate(2-) + phosphate <-> 5-O-(1-carboxylatovinyl)-3-phosphonatoshikimate | intracellular | 4.2.3.5 | CDR20291_1730 or MetaCyc_GJP4_1811_MONOMER | -
MNXR4464_i: Phosphoenolpyruvate:3-phosphoshikimate 5-O-(1-carboxyvinyl)-transferase | 3-phosphoshikimate + phosphoenolpyruvate <-> 5-O-(1-carboxylatovinyl)-3-phosphonatoshikimate + phosphate | intracellular | 2.5.1.19 | CDR20291_1729 or MetaCyc_GJP4_1810_MONOMER | -
MNXR55233_i: 3-Dehydroquinate hydro-lyase | H2O + 3-Dehydroshikimate <-> (-)-3-dehydroquinate | intracellular | 4.2.1.10 | CDR20291_2124 or MetaCyc_GJP4_2202_MONOMER | -
MNXR55234_i: 3-dehydroshikimate hydro-lyase | 3-Dehydroshikimate <-> H2O + 3,4-dihydroxybenzoate | intracellular | 4.2.1.118 | - | -

Genes: CDR20291_0105, CDR20291_1180, CDR20291_2719, CDR20291_1398, CDR20291_2107, CDR20291_2269, MetaCyc_GJP4_164_MONOMER, MetaCyc_GJP4_1260_MONOMER, MetaCyc_GJP4_2346_MONOMER, MetaCyc_GJP4_2484_MONOMER, MetaCyc_GJP4_2799_MONOMER, CDR20291_1302, CDR20291_1727, MetaCyc_GJP4_1382_MONOMER, MetaCyc_GJP4_1808_MONOMER, CDR20291_1730, MetaCyc_GJP4_1811_MONOMER, CDR20291_1731, MetaCyc_GJP4_1812_MONOMER, CDR20291_1734, MetaCyc_GJP4_1815_MONOMER, CDR20291_1729, MetaCyc_GJP4_1810_MONOMER, CDR20291_1733, MetaCyc_GJP4_1814_MONOMER, CDR20291_1732, CDR20291_2596, MetaCyc_GJP4_2673_MONOMER, MetaCyc_GJP4_1813_MONOMER, CDR20291_2124, MetaCyc_GJP4_2202_MONOMER, CDR20291_1728, MetaCyc_GJP4_1809_MONOMER